One subsystem of 1475-2859-12-118-s6 (pvilaca/metabolicmodels), a genome-scale metabolic model of an organism or community that the file does not name: 4 reactions and 6 genes.

1. phosphoglucomutase, EC 5.4.2.2, 5.4.2.5, 5.4.2.8
   D-Glucose 1-phosphate <-> D-Glucose 6-phosphate  (cytosol)
   Genes: CLJU_c39120

2. UDPglucose 4-epimerase, EC 5.1.3.2
   UDPglucose <-> UDPgalactose  (cytosol)
   Genes: CLJU_c21710

3. alcohol dehydrogenase (ethanol), EC 1.1.1.1, 1.1.1.71
   Ethanol + NAD+ <-> Acetaldehyde + H+ + NADH  (cytosol)
   Genes: CLJU_c11880 or CLJU_c16520 or CLJU_c16510

4. alcohol dehydrogenase (ethanol, NADP)
   Acetaldehyde + H+ + NADPH -> Ethanol + NADP+  (cytosol)
   Genes: CLJU_c24860

Genes: CLJU_c11880, CLJU_c16520, CLJU_c16510, CLJU_c24860, CLJU_c39120, CLJU_c21710

Subsystem: Alternate Carbon Metabolism